One subsystem of output_pathwaytools_UTI89 (PaulineGHG/aucomana), a genome-scale metabolic model of an organism or community that the file does not name: 4 reactions and 10 genes.

1. glucokinase
   D-glucopyranose + ATP -> D-glucopyranose 6-phosphate + ADP + H+  (cytosol)
   Genes: (UTI89_C1247) or (UTI89_C3652) or (UTI89_C1393) or (UTI89_C1781) or (UTI89_C2720) or (UTI89_C1392) or (UTI89_C0670)

2. glucose-6-phosphate isomerase
   D-glucopyranose 6-phosphate <-> β-D-fructofuranose 6-phosphate  (cytosol)
   Genes: UTI89_C4593

3. L-glutamine:D-fructose-6-phosphate aminotransferase
   β-D-fructofuranose 6-phosphate + L-glutamine <-> D-glucosamine 6-phosphate + L-glutamate  (cytosol)
   Genes: UTI89_C4281

4. bifunctional N-acetyl glucosamine-1-phosphate uridyltransferase/glucosamine-1-phosphate acetyltransferase
   UTP + H+ + N-acetyl-α-D-glucosamine 1-phosphate -> UDP-N-acetyl-α-D-glucosamine + diphosphate  (cytosol)
   Genes: UTI89_C4282

Subsystem: UDP-N-acetyl-D-glucosamine biosynthesis II